Lactobacillus parabuchneri strain IPLA 11117 (Tjmoutinho/Lactobacillus): Histidine metabolism
Organism: Lentilactobacillus parabuchneri
13 reactions and 11 genes.
The model file names no subsystems; reactions are grouped by the subsystem or pathway that their identifiers have in BiGG, VMH, KEGG or MetaCyc, so a group may be only a fragment of its pathway.

1. 5-Amino-2-oxopentanoate:2-oxoglutarate aminotransferase, EC 2.6.1.9
   2-Oxoglutarate + L-histidinol-phosphate <=> L-Glutamate + imidazole acetol-phosphate  (cytosol)
   Genes: 152331_._15_._peg_._2653

2. N-Formimino-L-glutamate formiminohydrolase, EC 3.5.3.8
   L-Glutamate + Formamide => H2O + N-Formimino-L-glutamate  (cytosol)
   Genes: 152331_._15_._peg_._1743

3. 5-Formiminotetrahydrofolate:L-glutamate N-formiminotransferase, EC 2.1.2.5
   L-Glutamate + 5-Formiminotetrahydrofolate <=> Tetrahydrofolate + N-Formimino-L-glutamate  (cytosol)
   Genes: 152331_._15_._peg_._323

4. L-Histidinol-phosphate phosphohydrolase, EC 3.1.3.15
   H2O + L-histidinol-phosphate => Phosphate + L-Histidinol  (cytosol)
   Genes: 152331_._15_._peg_._2663

5. L-Histidinol:NAD+ oxidoreductase, EC 1.1.1.23
   NAD + L-Histidinol <=> NADH + H+ + L-Histidinal  (cytosol)
   Genes: 152331_._15_._peg_._1454 or 152331_._15_._peg_._1454

6. L-Histidinal:NAD+ oxidoreductase, EC 1.1.1.23
   H2O + NAD + L-Histidinal => NADH + 2 H+ + L-Histidine  (cytosol)
   Genes: 152331_._15_._peg_._1454 or 152331_._15_._peg_._1454

7. beta-Alanyl-N(pai)-methyl-L-histidine hydrolase, EC 3.4.13.20, 3.4.13.5
   H2O + Anserine <=> beta-Alanine + 1-Methylhistidine  (cytosol)
   Genes: 152331_._15_._peg_._516

8. N-Formyl-L-aspartate amidohydrolase, EC 3.5.1.15, 3.5.1.8
   H2O + N-Formyl-L-aspartate <=> L-Aspartate + Formate  (cytosol)
   Genes: 152331_._15_._peg_._185

9. Phosphoribosyl-ATP pyrophosphohydrolase, EC 3.6.1.31
   H2O + Phosphoribosyl-ATP => PPi + 2 H+ + Phosphoribosyl-AMP  (cytosol)
   Genes: 152331_._15_._peg_._2654

10. 1-(5-phospho-D-ribosyl)-AMP 1,6-hydrolase, EC 3.5.4.19
   H2O + Phosphoribosyl-AMP <=> phosphoribosylformiminoaicar-phosphate  (cytosol)
   Genes: 152331_._15_._peg_._2654

11. N-(5'-Phospho-D-ribosylformimino)-5-amino-1- (5''-phospho-D-ribosyl)-4-imidazolecarboxamide ketol-isomerase, EC 5.3.1.16
   H+ + phosphoribosylformiminoaicar-phosphate <=> phosphoribulosylformimino-AICAR-phosphate  (cytosol)
   Genes: 152331_._15_._peg_._2657

12. Imidazole-glycerol-3-phosphate synthase, EC 2.4.2.-, 4.1.3.-, 4.3.2.10
   L-Glutamine + phosphoribulosylformimino-AICAR-phosphate => L-Glutamate + 2 H+ + D-erythro-imidazol-glycerol-phosphate + AICAR  (cytosol)
   Genes: 152331_._15_._peg_._2656

13. D-erythro-1-(Imidazol-4-yl)glycerol 3-phosphate hydro-lyase, EC 4.2.1.19
   D-erythro-imidazol-glycerol-phosphate => H2O + imidazole acetol-phosphate  (cytosol)
   Genes: 152331_._15_._peg_._2659

Genes: 152331_._15_._peg_._2653, 152331_._15_._peg_._2663, 152331_._15_._peg_._1454, 152331_._15_._peg_._2654, 152331_._15_._peg_._516, 152331_._15_._peg_._2657, 152331_._15_._peg_._185, 152331_._15_._peg_._2656, 152331_._15_._peg_._1743, 152331_._15_._peg_._2659, 152331_._15_._peg_._323